One subsystem of 679191.3 (emmamglass/ProbioticsAndWomensHealth), a genome-scale metabolic model of Prevotella amnii CRIS 21A-A: 12 reactions and 17 genes.
The model file names no subsystems; reactions are grouped by the subsystem or pathway that their identifiers have in BiGG, VMH, KEGG or MetaCyc, so a group may be only a fragment of its pathway.
The model names genes by KEGG entries, such as pmz:HMPREF0659_A6443. These are probably homologs, not this organism's own genes.

reaction | equation | compartment | EC | gene rule | PMID
chitobiose N-acetylglucosaminohydrolase | Chitobiose + H2O ⇌ 2 N-Acetyl-beta-D-glucosamine | cytosol | 3.2.1.52 | pmz:HMPREF0659_A6443 or sor:SOR_1642 or poc:NCTC13071_00186 or aswu:HUW51_05890 | -
Phosphoenolpyruvate:Udp-N-Acetyl-D-Glucosamine 1-Carboxyvinyl-Transferase | UDP-N-acetylglucosamine + Phosphoenolpyruvate → UDP-N-acetylglucosamine enolpyruvate + Phosphate | cytosol | 2.5.1.7 | psim:KR76_13505 or pmz:HMPREF0659_A5250 | -
UDP-N-acetylmuramate:NADP+ oxidoreductase | NADP + UDP-MurNAc ⇌ NADPH + H+ + UDP-N-acetylglucosamine enolpyruvate | cytosol | 1.1.1.158, 1.3.1.98 | pmz:HMPREF0659_A6525 | -
UDP-N-acetylmuramate:NADP+ oxidoreductase | UDP-MurNAc + NAD ⇌ NADH + H+ + UDP-N-acetylglucosamine enolpyruvate | cytosol | 1.1.1.158, 1.3.1.98 | pmz:HMPREF0659_A6525 | -
UDP-N-acetyl-D-glucosamine 2-epimerase | UDP-N-acetylglucosamine ⇌ UDP-N-acetyl-D-mannosamine | cytosol | 5.1.3.14 | pmz:HMPREF0659_A5505 | -
Udp-N-Acetylglucosamine Hydro-Lyase (Inverting; Udp-2-Acetamido-2,6-Dideoxy-Beta-L-Arabino-Hexos-4-Ulose-Forming) | UDP-N-acetylglucosamine → UDP-2-acetamido-2,6-dideoxy-beta-L-arabino-4-hexulose + H2O | cytosol | 4.2.1.115 | dal:Dalk_0626 or btm:MC28_2919 | -
Udp-4-Amino-4,6-Dideoxy-N-Acetyl-Beta-L-Altrosamine:2-Oxoglutarate Aminotransferase | UDP-2-acetamido-4-amino-2,4,6-trideoxy-beta-L-altrose + 2-Oxoglutarate ⇌ L-Glutamate + UDP-2-acetamido-2,6-dideoxy-beta-L-arabino-4-hexulose | cytosol | 2.6.1.92 | clt:CM240_1652 | -
Udp-4-Deoxy-4-Formamido-L-Arabinose:Undecaprenyl-Phosphate 4-Deoxy-4-Formamido-L-Arabinosyltransferase | UDP-L-Ara4FN + H+ + Undecaprenylphosphate ⇌ Undecaprenyl phosphate alpha-L-Ara4FN + UDP | cytosol | 2.4.2.-, 2.7.8.30 | dao:Desac_2864 or slim:SCL_0153 | -
rxn04703 | UDP-N-acetyl-D-galactosamine + H2O + 2 NAD ⇌ UDP-N-acetyl-D-galactosaminuronic acid + 2 NADH + 3 H+ | cytosol | 1.1.1.- | pmz:HMPREF0659_A5908 | -
N-Acetyl-D-glucosamine amidohydrolase | H2O + N-Acetyl-D-glucosamine ⇌ GLUM + Acetate | cytosol | 3.5.1.33 | - | -
Atp:D-Glucosamine 6-Phosphotransferase | GLUM + ATP ⇌ D-Glucosamine phosphate + ADP + H+ | cytosol | 2.7.1.1, 2.7.1.8 | pfus:ADJ77_03125 | -
D-Glucosamine-6-Phosphate Aminohydrolase (Ketol Isomerizing) | H2O + D-Glucosamine phosphate ⇌ NH3 + 6-O-phosphonato-beta-D-fructofuranose | cytosol | 3.5.99.6 | pro:HMPREF0669_00653 or peo:AS203_02660 | -

Subsystem: Amino sugar and nucleotide sugar metabolism